UREA CYCLE in an organism or community that the file does not name
Subsystem of Model Exported from COBRA Toolbox (qLSLab/integrate), a genome-scale metabolic model of an organism or community that the file does not name. It holds 4 reactions and 3 genes.
The model file names no subsystems; reactions are grouped by the subsystem or pathway that their identifiers have in BiGG, VMH, KEGG or MetaCyc, so a group may be only a fragment of its pathway.

1. CK (CKc_cho), EC 2.7.3.2
   ATPc + creatinec → ADPc + Hc + creatinePc  (cytoplasm)
   Genes: HGNC:1994 or HGNC:1991

2. CRTNsynthase (CRTNsyn_cho)
   creatinePc → Pic + creatininec  (cytoplasm)

3. ALDH18A1 (r0074_f), EC 1.2.1.88, 1.5.1.12
   glutamatem + NADHm + 2 Hm → NADm + H2Om + Lglu5semialdehydem  (mitochondrion)
   Genes: HGNC:406

4. ALDH18A1 (r0074_b), EC 1.2.1.88, 1.5.1.12
   NADm + H2Om + Lglu5semialdehydem → glutamatem + NADHm + 2 Hm  (mitochondrion) Closed in the default model.

Genes: HGNC:406, HGNC:1994, HGNC:1991